Vitamin B12 metabolism in Citrobacter sp.
Subsystem of Citrobacter sp. 30_2 (cgj-tang/MAMBO_MCMC_run), a genome-scale metabolic model of Citrobacter sp.. It holds 4 reactions and 4 genes.
The model file names no subsystems; reactions are grouped by the subsystem or pathway that their identifiers have in BiGG, VMH, KEGG or MetaCyc, so a group may be only a fragment of its pathway.

1. Adenosyl cobinamide kinase (GTP), EC 2.7.1.156
   Adenosyl cobinamide + GTP => Adenosyl cobinamide phosphate + GDP + H+  (cytosol)
   Genes: 0000000.0.peg.409 [g57]

2. NADH cobIIalamin oxidoreductase, EC 1.16.1.4
   2 Cob(I)alamin + H+ + NAD+ <=> 2 Cob(II)alamin + NADH  (cytosol)
   Genes: 0000000.0.peg.444 [g267]

3. sirohydrochlorin cobaltochelatase, irreversible, EC 4.99.1.3
   Co2+ + sirohydrochlorin => cobalt-precorrin 2 + H+  (cytosol)
   Genes: 0000000.0.peg.416 [g1085]

4. threonine-phosphate decarboxylase, EC 4.1.1.81
   H+ + L-Threonine O-3-phosphate => D-1-Aminopropan-2-ol O-phosphate + CO2  (cytosol)
   Genes: 0000000.0.peg.1301 [g1151]